One subsystem of Path2Models BMID000000140886, a genome-scale metabolic model of Salmonella typhimurium (strain D23580): 105 reactions and 141 genes.
The model assigns no subsystems; reactions are grouped by the KEGG pathway of their KEGG reaction, so a group may be only a fragment of its pathway. Arrows are two-way because the pipeline did not curate directions.

1. ATP:pyruvate 2-O-phosphotransferase, EC 2.7.1.40
   pyruvate + ATP <=> H(+) + ADP + phosphoenolpyruvate  (intracellular)
   Genes: STMMW_13831 or STMMW_18691 or STMMW_25431 or STMMW_13561 or MetaCyc_GH9O_1276_MONOMER or MetaCyc_GH9O_1948_MONOMER

2. GTP:pyruvate 2-O-phosphotransferase, EC 2.7.1.40
   H(+) + pyruvate + GTP <=> H(+) + GDP(2-) + phosphoenolpyruvate  (intracellular)
   Genes: STMMW_13831 or STMMW_18691 or STMMW_25431

3. 2'-Deoxyguanosine 5'-diphosphate:oxidized-thioredoxin 2'-oxidoreductase, EC 1.17.4.1
   thioredoxin + GDP(2-) <=> thioredoxin disulfide + H2O + dGDP  (intracellular)
   Genes: STMMW_23011 or STMMW_23021 or STMMW_27741 or STMMW_27751 or MetaCyc_GH9O_705_MONOMER or MetaCyc_GH9O_706_MONOMER or MetaCyc_GH9O_3479_MONOMER or MetaCyc_GH9O_3480_MONOMER

4. ATP:dGMP phosphotransferase, EC 2.7.4.12, 2.7.4.8
   dGDP + ADP <=> ATP + dGMP(2-)  (intracellular)
   Genes: STMMW_37291

5. 2'-Deoxyguanosine 5'-monophosphate phosphohydrolase, EC 3.1.3.2, 3.1.3.31, 3.1.3.5, 3.1.3.6, 3.6.1.11
   H2O + dGMP(2-) <=> 2'-deoxyguanosine + phosphate  (intracellular)
   Genes: STMMW_05641 or STMMW_23541 or STMMW_28901 or STMMW_45021

6. Deoxyguanosine:orthophosphate ribosyltransferase, EC 2.4.2.1, 2.4.2.4
   guanine + 2-deoxy-alpha-D-ribose 1-phosphate(2-) <=> 2'-deoxyguanosine + phosphate  (intracellular)
   Genes: STMMW_45121

7. dGTP triphosphohydrolase, EC 3.1.5.1
   H2O + dGTP(3-) <=> H(+) + triphosphate(4-) + 2'-deoxyguanosine  (intracellular)
   Genes: STMMW_02141 or MetaCyc_GH9O_265_MONOMER

8. ATP:deoxyguanosine 5'-phosphotransferase, EC 2.7.1.113, 2.7.1.74
   H(+) + dGMP(2-) + ADP <=> ATP + 2'-deoxyguanosine  (intracellular)
   Genes: STMMW_05641 or STMMW_23541 or STMMW_28901 or STMMW_45021

9. 2'-Deoxyguanosine 5'-triphosphate diphosphohydrolase, EC 3.5.4.25, 3.6.1.-, 3.6.1.19, 3.6.1.23, 3.6.1.55, 3.6.1.56
   H2O + dGTP(3-) <=> H(+) + diphosphate(3-) + dGMP(2-)  (intracellular)
   Genes: STMMW_30641

10. 5-phosphoribosylamine:diphosphate phospho-alpha-D-ribosyltransferase (glutamate-amidating), EC 2.4.2.14
   H2O + L-glutamine zwitterion + 5-phosphoribosyl diphosphate <=> diphosphate(3-) + 5-phosphonato-D-ribosylaminium(1-) + L-glutamate  (intracellular)
   Genes: STMMW_23841 or MetaCyc_GH9O_607_MONOMER

11. Xanthosine-5'-phosphate:L-glutamine amido-ligase (AMP-forming), EC 6.3.4.1, 6.3.5.2
   H2O + 5'-xanthylate(2-) + ATP + L-glutamine zwitterion <=> 2 H(+) + diphosphate(3-) + GMP(3-) + AMP + L-glutamate  (intracellular)
   Genes: STMMW_24561 or STMMW_25271 or MetaCyc_GH9O_433_MONOMER or MetaCyc_GH9O_515_MONOMER or MetaCyc_GH9O_1518_MONOMER

12. 5'-Phosphoribosylformylglycinamide:L-glutamine amido-ligase (ADP-forming), EC 6.3.5.3
   H2O + ATP + L-glutamine zwitterion + N(2)-formyl-N(1)-(5-phospho-D-ribosyl)glycinamide(2-) <=> H(+) + 2-(Formamido)-N1-(5-prime-phosphoribosyl)acetamidine + ADP + L-glutamate + phosphate  (intracellular)
   Genes: STMMW_25821 or MetaCyc_GH9O_359_MONOMER

13. 2-(Formamido)-N1-(5-phosphoribosyl)acetamidine cyclo-ligase (ADP-forming), EC 6.3.3.1
   H(+) + ATP + 2-(Formamido)-N1-(5-prime-phosphoribosyl)acetamidine <=> H(+) + 5-amino-1-(5-phosphonato-D-ribosyl)imidazol-3-ium + ADP + phosphate  (intracellular)
   Genes: STMMW_25161 or MetaCyc_GH9O_443_MONOMER

14. 5-amino-1-(5-phospho-D-ribosyl)imidazole:carbon-dioxide ligase (ADP-forming), EC 6.3.4.18
   2 H(+) + 5-carboxylatoamino-1-(5-O-phosphonato-D-ribosyl)imidazole(3-) + ADP + phosphate <=> ATP + 5-amino-1-(5-phosphonato-D-ribosyl)imidazol-3-ium + bicarbonate  (intracellular)
   Genes: STMMW_06011 or MetaCyc_GH9O_3024_MONOMER

15. 1-(5-phospho-D-ribosyl)-5-amino-4-imidazolecarboxylate carboxy-lyase, EC 4.1.1.21
   2 H(+) + 5-amino-1-(5-phosphonato-D-ribosyl)imidazole-4-carboxylate <=> CO(2) + 5-amino-1-(5-phosphonato-D-ribosyl)imidazol-3-ium  (intracellular)
   Genes: MetaCyc_GH9O_3023_MONOMER or MetaCyc_GH9O_3024_MONOMER

16. allantoate amidinohydrolase (decarboxylating), EC 3.5.3.9
   2 H(+) + H2O + allantoate <=> CO(2) + NH4(+) + (S)-2-ureidoglycine  (intracellular)
   Genes: STMMW_05951 or MetaCyc_GH9O_3030_MONOMER

17. Ureidoglycine aminohydrolase, EC 3.5.3.-, 3.5.3.9
   H2O + (S)-2-ureidoglycine <=> NH4(+) + (-)-ureidoglycolate  (intracellular)
   Genes: STMMW_05941 or MetaCyc_GH9O_3031_MONOMER

18. Deoxyadenosine aminohydrolase, EC 3.5.4.17, 3.5.4.4
   H(+) + H2O + 2'-deoxyadenosine <=> NH4(+) + 2'-deoxyinosine  (intracellular)
   Genes: STMMW_14661 or MetaCyc_GH9O_1854_MONOMER

19. Deoxyinosine:orthophosphate ribosyltransferase, EC 2.4.2.1, 2.4.2.4
   hypoxanthine + 2-deoxy-alpha-D-ribose 1-phosphate(2-) <=> phosphate + 2'-deoxyinosine  (intracellular)
   Genes: STMMW_45121

20. Adenosine aminohydrolase, EC 3.5.4.4
   H(+) + H2O + adenosine <=> NH4(+) + inosine  (intracellular)
   Genes: STMMW_14661 or MetaCyc_GH9O_1854_MONOMER

21. ATP:inosine 5'-phosphotransferase, EC 2.7.1.73
   H(+) + IMP(2-) + ADP <=> ATP + inosine  (intracellular)
   Genes: STMMW_05611 or MetaCyc_GH9O_3070_MONOMER

22. Inosine 5'-monophosphate phosphohydrolase, EC 3.1.3.1, 3.1.3.31, 3.1.3.5
   inosine + phosphate <=> IMP(2-) + H2O  (intracellular)
   Genes: STMMW_05641 or STMMW_23541 or STMMW_28901 or STMMW_45021 or MetaCyc_GH9O_3066_MONOMER

23. IMP:L-aspartate ligase (GDP-forming), EC 6.3.4.4
   H(+) + IMP(2-) + L-aspartate(1-) + GTP <=> 2 H(+) + GDP(2-) + N(6)-(1,2-dicarboxylatoethyl)-AMP(4-) + phosphate  (intracellular)
   Genes: STMMW_43101 or MetaCyc_GH9O_5488_MONOMER

24. N6-(1,2-dicarboxyethyl)AMP AMP-lyase (fumarate-forming), EC 4.3.2.2
   AMP + fumarate(2-) <=> N(6)-(1,2-dicarboxylatoethyl)-AMP(4-)  (intracellular)
   Genes: STMMW_12421 or MetaCyc_GH9O_2279_MONOMER

25. ATP:GMP phosphotransferase, EC 2.7.4.8
   H(+) + GMP(3-) + ATP <=> GDP(2-) + ADP  (intracellular)
   Genes: STMMW_37291 or MetaCyc_GH9O_4630_MONOMER

26. guanosine-3',5'-bis(diphosphate) 3'-diphosphohydrolase, EC 3.1.7.2
   H(+) + guanosine 3',5'-bis(diphosphate) + H2O <=> diphosphate(3-) + GDP(2-)  (intracellular)
   Genes: STMMW_37311 or MetaCyc_GH9O_4632_MONOMER

27. polyribonucleotide:phosphate guanylyltransferase, EC 2.7.7.8
   A 3'-phosphopolynucleotide + phosphate <=> GDP(2-) + A 3'-phosphopolynucleotide  (intracellular)
   Genes: STMMW_32821

28. polyribonucleotide:phosphate adenylyltransferase, EC 2.7.7.8
   A 3'-phosphopolynucleotide + phosphate <=> A 3'-phosphopolynucleotide + ADP  (intracellular)
   Genes: STMMW_32821

29. ATP:polynucleotide adenylyltransferase, EC 2.7.7.19, 2.7.7.48, 2.7.7.6
   ATP + A 3'-phosphopolynucleotide <=> diphosphate(3-) + A 3'-phosphopolynucleotide  (intracellular)
   Genes: STMMW_34081 or STMMW_37301 or STMMW_41061 or STMMW_41071

30. GTP:RNA guanylyltransferase (DNA-directed), EC 2.7.7.48, 2.7.7.6
   A 3'-phosphopolynucleotide + GTP <=> diphosphate(3-) + A 3'-phosphopolynucleotide  (intracellular)
   Genes: STMMW_34081 or STMMW_37301 or STMMW_41061 or STMMW_41071

31. ATP diphosphate-lyase (cyclizing; 3',5'-cyclic-AMP-forming), EC 4.6.1.1
   ATP <=> diphosphate(3-) + 3',5'-cyclic AMP(1-)  (intracellular)
   Genes: STMMW_39101 or MetaCyc_GH9O_4878_MONOMER

32. adenosine 3',5'-phosphate 5'-nucleotidohydrolase, EC 3.1.4.17, 3.1.4.53
   H2O + 3',5'-cyclic AMP(1-) <=> H(+) + AMP  (intracellular)
   Genes: MetaCyc_GH9O_3964_MONOMER

33. Deoxyadenosine 5'-triphosphate:DNA deoxynucleotidyltransferase (DNA-directed), EC 2.7.7.7
   diphosphate(3-) + DNA <=> dATP + DNA  (intracellular)
   Genes: STMMW_02371 or STMMW_02631 or STMMW_05541 or STMMW_07111 or STMMW_12101 or STMMW_18571 or STMMW_38221 or STMMW_39641 or STMMW_44221 or STMMW_45001

34. 2'-Deoxyadenosine 5'-triphosphate:oxydized-thioredoxin 2'-oxidoreductase, EC 1.17.4.2
   thioredoxin + ATP <=> thioredoxin disulfide + H2O + dATP  (intracellular)
   Genes: STMMW_43961

35. ATP:dADP phosphotransferase, EC 2.7.4.6
   ATP + dADP <=> dATP + ADP  (intracellular)
   Genes: STMMW_25431 or STMMW_13831 or STMMW_18691

36. dATP:pyruvate 2-O-phosphotransferase, EC 2.7.1.40
   pyruvate + dATP <=> H(+) + dADP + phosphoenolpyruvate  (intracellular)
   Genes: STMMW_13831 or STMMW_18691 or STMMW_25431

37. 2'-Deoxyadenosine 5'-diphosphate:oxidized-thioredoxin 2'-oxidoreductase, EC 1.17.4.1
   thioredoxin + ADP <=> thioredoxin disulfide + H2O + dADP  (intracellular)
   Genes: STMMW_23011 or STMMW_23021 or STMMW_27741 or STMMW_27751

38. ATP:dAMP phosphotransferase, EC 2.7.4.11, 2.7.4.3
   dADP + ADP <=> ATP + dAMP  (intracellular)
   Genes: STMMW_05581

39. 2'-Deoxyadenosine 5'-monophosphate phosphohydrolase, EC 3.1.3.5
   H2O + dAMP <=> 2'-deoxyadenosine + phosphate  (intracellular)
   Genes: STMMW_05641 or STMMW_23541 or STMMW_28901 or STMMW_45021

40. Deoxyadenosine:orthophosphate ribosyltransferase, EC 2.4.2.1, 2.4.2.4
   adenine + 2-deoxy-alpha-D-ribose 1-phosphate(2-) <=> 2'-deoxyadenosine + phosphate  (intracellular)
   Genes: STMMW_45121 or MetaCyc_GH9O_532_MONOMER or MetaCyc_GH9O_5740_MONOMER

41. ATP:deoxyadenosine 5'-phosphotransferase, EC 2.7.1.74, 2.7.1.76
   H(+) + dAMP + ADP <=> ATP + 2'-deoxyadenosine  (intracellular)
   Genes: STMMW_05641 or STMMW_23541 or STMMW_28901 or STMMW_45021

42. 2'-Deoxyguanosine 5'-triphosphate:oxydized-thioredoxin 2'-oxidoreductase, EC 1.17.4.2
   thioredoxin + GTP <=> thioredoxin disulfide + H2O + dGTP(3-)  (intracellular)
   Genes: STMMW_43961

43. ATP:dGDP phosphotransferase, EC 2.7.4.6
   H(+) + ATP + dGDP <=> dGTP(3-) + ADP  (intracellular)
   Genes: STMMW_25431 or STMMW_13831 or STMMW_18691

44. Deoxyguanosine 5'-triphosphate:DNA deoxynucleotidyltransferase (DNA-directed), EC 2.7.7.7
   diphosphate(3-) + DNA <=> dGTP(3-) + DNA  (intracellular)
   Genes: STMMW_02371 or STMMW_02631 or STMMW_05541 or STMMW_07111 or STMMW_12101 or STMMW_18571 or STMMW_38221 or STMMW_39641 or STMMW_44221 or STMMW_45001

45. dGTP:pyruvate 2-O-phosphotransferase, EC 2.7.1.40
   pyruvate + dGTP(3-) <=> H(+) + dGDP + phosphoenolpyruvate  (intracellular)
   Genes: STMMW_13831 or STMMW_18691 or STMMW_25431

46. AMP:diphosphate phospho-D-ribosyltransferase, EC 2.4.2.7, 2.4.2.8
   adenine + 5-phosphoribosyl diphosphate <=> diphosphate(3-) + AMP  (intracellular)
   Genes: STMMW_05531 or MetaCyc_GH9O_3082_MONOMER

47. Xanthosine-5'-phosphate:ammonia ligase (AMP-forming), EC 6.3.4.1, 6.3.5.2
   2 H(+) + diphosphate(3-) + GMP(3-) + AMP <=> NH4(+) + 5'-xanthylate(2-) + ATP  (intracellular)
   Genes: STMMW_24561 or STMMW_25271 or MetaCyc_GH9O_433_MONOMER

48. inosine-5'-phosphate:NADP+ oxidoreductase (aminating), EC 1.6.6.8, 1.7.1.7
   2 H(+) + GMP(3-) + NADPH <=> IMP(2-) + NH4(+) + NADP(+)  (intracellular)
   Genes: STMMW_01471 or MetaCyc_GH9O_175_MONOMER

49. IMP:NAD+ oxidoreductase, EC 1.1.1.205
   H(+) + NADH(2-) + 5'-xanthylate(2-) <=> IMP(2-) + H2O + NAD(+)  (intracellular)
   Genes: STMMW_25281 or MetaCyc_GH9O_432_MONOMER

50. IMP:diphosphate phospho-D-ribosyltransferase, EC 2.4.2.8
   hypoxanthine + 5-phosphoribosyl diphosphate <=> diphosphate(3-) + IMP(2-)  (intracellular)
   Genes: STMMW_01761 or MetaCyc_GH9O_208_MONOMER or MetaCyc_GH9O_3278_MONOMER

51. Inosine 5'-triphosphate pyrophosphohydrolase, EC 3.6.1.-, 3.6.1.19, 3.6.1.8
   H2O + ITP(3-) <=> H(+) + diphosphate(3-) + IMP(2-)  (intracellular)
   Genes: STMMW_29171 or STMMW_30641

52. IMP 1,2-hydrolase (decyclizing), EC 2.1.2.3, 3.5.4.10
   IMP(2-) + H2O <=> 5-formamido-1-(5-phospho-D-ribosyl)imidazole-4-carboxamide(2-)  (intracellular)
   Genes: STMMW_41291 or MetaCyc_GH9O_5155_MONOMER

53. 10-Formyltetrahydrofolate:5'-phosphoribosyl-5-amino-4-imidazolecarboxamide formyltransferase, EC 2.1.2.3
   10-formyltetrahydrofolate(2-) + 5-amino-1-(5-phospho-D-ribosyl)imidazole-4-carboxamide(2-) <=> 5-formamido-1-(5-phospho-D-ribosyl)imidazole-4-carboxamide(2-) + (6S)-5,6,7,8-tetrahydrofolate  (intracellular)
   Genes: STMMW_41291 or STMMW_18641 or STMMW_25171 or MetaCyc_GH9O_5155_MONOMER

54. 5-formaminoimidazole-4-carboxamide-1-beta-D-ribofuranosyl 5'-monophosphate synthetase, EC 6.3.4.-
   ATP + 5-amino-1-(5-phospho-D-ribosyl)imidazole-4-carboxamide(2-) + formate <=> 5-formamido-1-(5-phospho-D-ribosyl)imidazole-4-carboxamide(2-) + ADP + phosphate  (intracellular)
   Genes: STMMW_41291

55. 10-Formyltetrahydrofolate:5'-phosphoribosylglycinamide formyltransferase, EC 2.1.2.2
   H(+) + N(2)-formyl-N(1)-(5-phospho-D-ribosyl)glycinamide(2-) + (6S)-5,6,7,8-tetrahydrofolate <=> 10-formyltetrahydrofolate(2-) + N(1)-(5-phospho-D-ribosyl)glycinamide(1-)  (intracellular)
   Genes: STMMW_18641 or STMMW_25171 or STMMW_41291 or MetaCyc_GH9O_442_MONOMER

56. 5-Phospho-D-ribosylamine:glycine ligase (ADP-forming), EC 6.3.4.13
   H(+) + N(1)-(5-phospho-D-ribosyl)glycinamide(1-) + ADP + phosphate <=> glycine + ATP + 5-phosphonato-D-ribosylaminium(1-)  (intracellular)
   Genes: STMMW_41281 or MetaCyc_GH9O_5154_MONOMER

57. 5'-Inosinate phosphoribohydrolase, EC 3.2.2.12
   hypoxanthine + D-ribose 5-phosphate <=> IMP(2-) + H2O  (intracellular)
   Genes: STMMW_01761

58. XMP:pyrophosphate phosphoribosyltransferase, EC 2.4.2.22, 2.4.2.8
   9H-xanthine + 5-phosphoribosyl diphosphate <=> diphosphate(3-) + 5'-xanthylate(2-)  (intracellular)
   Genes: STMMW_01761 or STMMW_03281 or MetaCyc_GH9O_3278_MONOMER

59. GMP:diphosphate 5-phospho-alpha-D-ribosyltransferase, EC 2.4.2.22, 2.4.2.7, 2.4.2.8
   guanine + 5-phosphoribosyl diphosphate <=> diphosphate(3-) + GMP(3-)  (intracellular)
   Genes: STMMW_01761 or STMMW_03281 or STMMW_05531 or MetaCyc_GH9O_208_MONOMER or MetaCyc_GH9O_3278_MONOMER

60. Guanosine 5'-monophosphate phosphohydrolase, EC 3.1.3.1, 3.1.3.2, 3.1.3.25, 3.1.3.31, 3.1.3.5, 3.1.3.6, 3.6.1.11
   guanosine + phosphate <=> GMP(3-) + H2O  (intracellular)
   Genes: STMMW_05641 or STMMW_23541 or STMMW_28901 or STMMW_45021 or MetaCyc_GH9O_3066_MONOMER

61. ATP:guanosine 5'-phosphotransferase, EC 2.7.1.73
   H(+) + GMP(3-) + ADP <=> ATP + guanosine  (intracellular)
   Genes: STMMW_05611 or MetaCyc_GH9O_3070_MONOMER

62. guanosine:phosphate alpha-D-ribosyltransferase, EC 2.4.2.1, 2.4.2.15
   guanine + alpha-D-ribose 1-phosphate(2-) <=> guanosine + phosphate  (intracellular)
   Genes: STMMW_45121

63. GTP diphosphohydrolase (diphosphate-forming), EC 3.5.4.25, 3.6.1.19, 3.6.1.55, 3.6.1.8, 3.6.1.9
   H2O + GTP <=> H(+) + diphosphate(3-) + GMP(3-)  (intracellular)
   Genes: STMMW_29171 or STMMW_30641

64. ATP:sulfate adenylyltransferase, EC 2.7.7.4
   H(+) + ATP + sulfate <=> diphosphate(3-) + adenosine 5'-phosphosulfate  (intracellular)
   Genes: STMMW_28971 or STMMW_28981 or MetaCyc_GH9O_3640_MONOMER or MetaCyc_GH9O_3641_MONOMER

65. ATP:adenylylsulfate 3'-phosphotransferase, EC 2.7.1.25
   H(+) + 3'-phosphoadenosine-5'-phosphosulfate + ADP <=> adenosine 5'-phosphosulfate + ATP  (intracellular)
   Genes: STMMW_28961 or STMMW_43481 or MetaCyc_GH9O_3639_MONOMER

66. XTP pyrophosphohydrolase, EC 3.6.1.-, 3.6.1.19
   H(+) + diphosphate(3-) + 5'-xanthylate(2-) <=> XTP(3-) + H2O  (intracellular)
   Genes: STMMW_30641

67. ATP diphosphohydrolase (diphosphate-forming), EC 3.6.1.8, 6.5.1.1, 6.5.1.3
   H2O + ATP <=> H(+) + diphosphate(3-) + AMP  (intracellular)
   Genes: STMMW_29171

68. 2'-Deoxyinosine-5'-triphosphate pyrophosphohydrolase, EC 3.6.1.-, 3.6.1.19
   dITP + H2O <=> H(+) + diphosphate(3-) + dIMP  (intracellular)
   Genes: STMMW_30641

69. GTP diphosphate-lyase (cyclizing; 3',5'-cyclic-GMP-forming), EC 4.6.1.1, 4.6.1.2
   diphosphate(3-) + 3',5'-cyclic GMP(1-) <=> GTP  (intracellular)
   Genes: STMMW_39101

70. 1-(5'-Phosphoribosyl)-5-amino-4-imidazolecarboxamide:pyrophosphate phosphoribosyltransferase, EC 2.4.2.7
   5-phosphoribosyl diphosphate + 5-amino-4-imidazolecarboxyamide <=> diphosphate(3-) + 5-amino-1-(5-phospho-D-ribosyl)imidazole-4-carboxamide(2-)  (intracellular)
   Genes: STMMW_05531

71. 1-(5'-Phosphoribosyl)-5-amino-4-(N-succinocarboxamide)-imidazole AMP-lyase, EC 4.3.2.2
   (2S)-2-[5-amino-1-(5-O-phosphonato-beta-D-ribosyl)imidazole-4-carboxamido]succinate <=> 5-amino-1-(5-phospho-D-ribosyl)imidazole-4-carboxamide(2-) + fumarate(2-)  (intracellular)
   Genes: STMMW_12421 or MetaCyc_GH9O_2279_MONOMER

72. Xanthosine 5'-phosphate phosphohydrolase, EC 3.1.3.5
   H2O + 5'-xanthylate(2-) <=> xanthosine + phosphate  (intracellular)
   Genes: STMMW_05641 or STMMW_23541 or STMMW_28901 or STMMW_45021 or MetaCyc_GH9O_3066_MONOMER

73. Xanthosine:orthophosphate ribosyltransferase, EC 2.4.2.-, 2.4.2.1
   9H-xanthine + alpha-D-ribose 1-phosphate(2-) <=> xanthosine + phosphate  (intracellular)
   Genes: STMMW_45121 or STMMW_24411 or MetaCyc_GH9O_532_MONOMER or MetaCyc_GH9O_5740_MONOMER

74. (S)-Ureidoglycolate:NAD+ oxidoreductase, EC 1.1.1.154
   H(+) + NADH(2-) + oxalurate <=> (-)-ureidoglycolate + NAD(+)  (intracellular)
   Genes: STMMW_05961

75. (S)-Ureidoglycolate:NADP+ oxidoreductase, EC 1.1.1.154
   H(+) + oxalurate + NADPH <=> (-)-ureidoglycolate + NADP(+)  (intracellular)
   Genes: STMMW_05961 or MetaCyc_GH9O_3029_MONOMER

76. (S)-ureidoglycolate amidohydrolase (decarboxylating), EC 3.5.3.19
   2 H(+) + H2O + (-)-ureidoglycolate <=> CO(2) + 2 NH4(+) + glyoxylate  (intracellular)
   Genes: STMMW_05851 or MetaCyc_GH9O_3042_MONOMER

77. ATP:carbamate phosphotransferase, EC 2.7.2.2
   2 H(+) + carbamoyl phosphate(2-) + ADP <=> CO(2) + NH4(+) + ATP  (intracellular)
   Genes: STMMW_06001 or STMMW_44111 or MetaCyc_GH9O_3025_MONOMER or MetaCyc_GH9O_5610_MONOMER

78. (S)-ureidoglycolate urea-lyase (glyoxylate-forming), EC 4.3.2.3
   urea + glyoxylate <=> (-)-ureidoglycolate  (intracellular)
   Genes: MetaCyc_GH9O_3042_MONOMER

79. Allantoate amidinohydrolase, EC 3.5.3.4
   H2O + allantoate <=> urea + (-)-ureidoglycolate  (intracellular)

80. ATP:GDP phosphotransferase, EC 2.7.4.6, 2.7.4.8
   H(+) + GTP + ADP <=> ATP + GDP(2-)  (intracellular)
   Genes: STMMW_25431 or STMMW_13831 or STMMW_18691

81. GTP phosphohydrolase, EC 3.6.1.15, 3.6.1.3, 3.6.1.5, 3.6.5.-, 3.6.5.1, 3.6.5.2, 3.6.5.3, 3.6.5.4, 3.6.5.5, 3.6.5.6, 3.6.5.n1
   H(+) + H2O + GTP <=> H(+) + GDP(2-) + phosphate  (intracellular)
   Genes: MetaCyc_GH9O_4108_MONOMER or MetaCyc_GH9O_5484_MONOMER or MetaCyc_GH9O_5223_MONOMER

82. inosine:phosphate alpha-D-ribosyltransferase, EC 2.4.2.1, 2.4.2.15, 2.4.2.44
   hypoxanthine + alpha-D-ribose 1-phosphate(2-) <=> inosine + phosphate  (intracellular)
   Genes: STMMW_45121

83. ATP:D-ribose-5-phosphate diphosphotransferase, EC 2.7.6.1
   H(+) + AMP + 5-phosphoribosyl diphosphate <=> ATP + D-ribose 5-phosphate  (intracellular)
   Genes: STMMW_17721 or MetaCyc_GH9O_1444_MONOMER

84. D-Ribose 1,5-phosphomutase, EC 5.4.2.2, 5.4.2.7
   alpha-D-ribose 1-phosphate(2-) <=> D-ribose 5-phosphate  (intracellular)
   Genes: STMMW_45111 or STMMW_07561 or MetaCyc_GH9O_5738_MONOMER

85. AMP phosphoribohydrolase, EC 3.2.2.4
   adenine + D-ribose 5-phosphate <=> AMP + H2O  (intracellular)
   Genes: STMMW_20411 or MetaCyc_GH9O_1094_MONOMER

86. ADP-ribose ribophosphohydrolase, EC 3.6.1.-, 3.6.1.13, 3.6.1.21, 3.6.1.53
   H2O + ADP-D-ribose <=> 2 H(+) + AMP + D-ribose 5-phosphate  (intracellular)
   Genes: STMMW_31451 or STMMW_34841 or MetaCyc_GH9O_3966_MONOMER or MetaCyc_GH9O_4336_MONOMER

87. 1-(5-Phosphoribosyl)-5-amino-4-carboxyimidazole:L-aspartate ligase (ADP-forming), EC 6.3.2.6
   H(+) + (2S)-2-[5-amino-1-(5-O-phosphonato-beta-D-ribosyl)imidazole-4-carboxamido]succinate + ADP + phosphate <=> ATP + L-aspartate(1-) + 5-amino-1-(5-phosphonato-D-ribosyl)imidazole-4-carboxylate  (intracellular)
   Genes: STMMW_25051 or MetaCyc_GH9O_460_MONOMER

88. 5-carboxyamino-1-(5-phospho-D-ribosyl)imidazole carboxymutase, EC 5.4.99.18
   5-amino-1-(5-phosphonato-D-ribosyl)imidazole-4-carboxylate <=> 5-carboxylatoamino-1-(5-O-phosphonato-D-ribosyl)imidazole(3-)  (intracellular)
   Genes: STMMW_06021 or MetaCyc_GH9O_3023_MONOMER

89. ATP:ADP phosphatransferase, EC 2.4.2.12, 2.7.4.6, 3.6.4.10
   ATP + ADP <=> ATP + ADP  (intracellular)
   Genes: STMMW_25431 or STMMW_13831 or STMMW_18691

90. ATP:AMP phosphotransferase, EC 2.7.4.3
   AMP + ATP <=> 2 ADP  (intracellular)
   Genes: STMMW_05581 or MetaCyc_GH9O_3074_MONOMER

91. ATP:IDP phosphotransferase, EC 2.7.4.6
   H(+) + ATP + IDP <=> ITP(3-) + ADP  (intracellular)
   Genes: STMMW_25431

92. 5-hydroxyisourate amidohydrolase, EC 3.5.2.17
   H(+) + 5-hydroxy-2-oxo-4-ureido-2,5-dihydro-1H-imidazole-5-carboxylate <=> 5-hydroxyisouric acid + H2O  (intracellular)
   Genes: STMMW_11071

93. guanosine 3'-diphosphate 5'-triphosphate 5'-phosphohydrolase, EC 3.6.1.11, 3.6.1.40
   2 H(+) + guanosine 3',5'-bis(diphosphate) + phosphate <=> H(+) + guanosine 3'-diphosphate 5'-triphosphate + H2O  (intracellular)
   Genes: STMMW_25191 or STMMW_38891 or MetaCyc_GH9O_4849_MONOMER

94. ATP:GTP 3'-diphosphotransferase, EC 2.7.6.5
   H(+) + AMP + guanosine 3'-diphosphate 5'-triphosphate <=> ATP + GTP  (intracellular)
   Genes: STMMW_29191 or MetaCyc_GH9O_3668_MONOMER or MetaCyc_GH9O_4632_MONOMER

95. P1,P4-bis(5'-adenosyl)-tetraphosphate nucleotidebisphosphohydrolase, EC 3.6.1.41
   2 H(+) + 2 ADP <=> P(1),P(4)-bis(5'-adenosyl) tetraphosphate(4-) + H2O  (intracellular)
   Genes: STMMW_00931 or MetaCyc_GH9O_112_MONOMER

96. 2',3'-Cyclic GMP 3'-nucleotidohydrolase, EC 3.1.4.16
   H2O + 2',3'-cyclic GMP <=> H(+) + 3'-GMP  (intracellular)
   Genes: STMMW_43471

97. 2',3'-Cyclic AMP 3'-nucleotidohydrolase, EC 3.1.4.16
   H2O + 2',3'-cyclic AMP <=> H(+) + 3'-AMP  (intracellular)
   Genes: STMMW_43471

98. ATP phosphohydrolase, EC 3.6.3.6
   H2O + ATP <=> H(+) + ADP + phosphate  (intracellular)
   Genes: STMMW_29171 or MetaCyc_GH9O_2479_MONOMER or MetaCyc_GH9O_865_MONOMER or MetaCyc_GH9O_4813_MONOMER or MetaCyc_GH9O_5479_MONOMER

99. ATP:dIDP phosphotransferase, EC 2.7.4.6
   dIDP + ATP <=> dITP + ADP  (intracellular)
   Genes: STMMW_25431

100. ATP:adenosine 5'-phosphotransferase, EC 2.7.1.20, 2.7.1.74
   H(+) + AMP + ADP <=> adenosine + ATP  (intracellular)
   Genes: STMMW_05641 or STMMW_23541 or STMMW_28901 or STMMW_45021

101. Adenosine 5'-monophosphate phosphohydrolase, EC 3.1.3.1, 3.1.3.2, 3.1.3.31, 3.1.3.5, 3.1.3.6, 3.6.1.11, 3.6.1.5, 3.6.1.9
   adenosine + phosphate <=> AMP + H2O  (intracellular)
   Genes: STMMW_05641 or STMMW_23541 or STMMW_28901 or STMMW_45021 or MetaCyc_GH9O_3066_MONOMER

102. Adenosine:phosphate alpha-D-ribosyltransferase, EC 2.4.2.1, 2.4.2.28
   adenosine + phosphate <=> adenine + alpha-D-ribose 1-phosphate(2-)  (intracellular)
   Genes: STMMW_45121 or MetaCyc_GH9O_532_MONOMER or MetaCyc_GH9O_5740_MONOMER

103. Adenosine ribohydrolase, EC 3.2.2.1, 3.2.2.7, 3.2.2.8
   H2O + adenosine <=> adenine + beta-D-ribose  (intracellular)
   Genes: STMMW_45121

104. Carbamoyl-phosphate:oxamate carbamoyltransferase, EC 2.1.3.5
   oxalurate + phosphate <=> carbamoyl phosphate(2-) + oxamate  (intracellular)

105. Allantoin amidohydrolase, EC 3.5.2.5
   H2O + Allantoin <=> H(+) + allantoate  (intracellular)
   Genes: MetaCyc_GH9O_3034_MONOMER

Genes: STMMW_13831, STMMW_18691, STMMW_25431, STMMW_13561, MetaCyc_GH9O_1276_MONOMER, MetaCyc_GH9O_1948_MONOMER, STMMW_17721, MetaCyc_GH9O_1444_MONOMER, STMMW_45111, STMMW_07561, MetaCyc_GH9O_5738_MONOMER, STMMW_23011, STMMW_23021, STMMW_27741, STMMW_27751, MetaCyc_GH9O_705_MONOMER, MetaCyc_GH9O_706_MONOMER, MetaCyc_GH9O_3479_MONOMER, MetaCyc_GH9O_3480_MONOMER, STMMW_05941, MetaCyc_GH9O_3031_MONOMER, STMMW_05951, MetaCyc_GH9O_3030_MONOMER, STMMW_05961, MetaCyc_GH9O_3029_MONOMER, STMMW_23841, MetaCyc_GH9O_607_MONOMER, STMMW_41281, MetaCyc_GH9O_5154_MONOMER, STMMW_18641, STMMW_25171, STMMW_41291, MetaCyc_GH9O_442_MONOMER, STMMW_25161, MetaCyc_GH9O_443_MONOMER, MetaCyc_GH9O_5155_MONOMER, STMMW_12421, MetaCyc_GH9O_2279_MONOMER, STMMW_25051, MetaCyc_GH9O_460_MONOMER, STMMW_32821, STMMW_39101, MetaCyc_GH9O_4878_MONOMER, STMMW_34081, STMMW_37301, STMMW_41061, STMMW_41071, STMMW_43961, STMMW_02371, STMMW_02631, STMMW_05541, STMMW_07111, STMMW_12101, STMMW_18571, STMMW_38221, STMMW_39641, STMMW_44221, STMMW_45001, STMMW_05581, MetaCyc_GH9O_3074_MONOMER, STMMW_43101, MetaCyc_GH9O_5488_MONOMER, STMMW_05641, STMMW_23541, STMMW_28901, STMMW_45021, MetaCyc_GH9O_3066_MONOMER, STMMW_05531, MetaCyc_GH9O_3082_MONOMER, STMMW_14661, MetaCyc_GH9O_1854_MONOMER, STMMW_45121, STMMW_20411, MetaCyc_GH9O_1094_MONOMER, STMMW_24411, MetaCyc_GH9O_532_MONOMER, MetaCyc_GH9O_5740_MONOMER, STMMW_05611, MetaCyc_GH9O_3070_MONOMER, STMMW_01471, MetaCyc_GH9O_175_MONOMER, STMMW_25281, MetaCyc_GH9O_432_MONOMER, STMMW_24561, STMMW_25271, MetaCyc_GH9O_433_MONOMER, MetaCyc_GH9O_515_MONOMER, MetaCyc_GH9O_1518_MONOMER, STMMW_01761, MetaCyc_GH9O_208_MONOMER, MetaCyc_GH9O_3278_MONOMER, STMMW_03281, STMMW_37291, MetaCyc_GH9O_4630_MONOMER, STMMW_05851, MetaCyc_GH9O_3042_MONOMER, STMMW_11071, STMMW_37311, MetaCyc_GH9O_4632_MONOMER, STMMW_25191, STMMW_38891, MetaCyc_GH9O_4849_MONOMER, STMMW_29191, MetaCyc_GH9O_3668_MONOMER, STMMW_00931, MetaCyc_GH9O_112_MONOMER, STMMW_28971, STMMW_28981, MetaCyc_GH9O_3640_MONOMER, MetaCyc_GH9O_3641_MONOMER, STMMW_28961, STMMW_43481, MetaCyc_GH9O_3639_MONOMER, STMMW_25821, MetaCyc_GH9O_359_MONOMER, STMMW_29171, STMMW_30641, STMMW_43471, STMMW_02141, MetaCyc_GH9O_265_MONOMER, MetaCyc_GH9O_2479_MONOMER, MetaCyc_GH9O_865_MONOMER, MetaCyc_GH9O_4813_MONOMER, MetaCyc_GH9O_5479_MONOMER, STMMW_31451, STMMW_34841, MetaCyc_GH9O_3966_MONOMER, MetaCyc_GH9O_4336_MONOMER, STMMW_06001, STMMW_44111, MetaCyc_GH9O_3025_MONOMER, MetaCyc_GH9O_5610_MONOMER, STMMW_06011, MetaCyc_GH9O_3024_MONOMER, STMMW_06021, MetaCyc_GH9O_3023_MONOMER, MetaCyc_GH9O_3964_MONOMER, MetaCyc_GH9O_4108_MONOMER, MetaCyc_GH9O_5484_MONOMER, MetaCyc_GH9O_5223_MONOMER, MetaCyc_GH9O_3034_MONOMER

Subsystem: Purine metabolism